Cardiolipin Biosynthesis CL(i-14:0/i-24:0/a-25:0/a-25:0) (PW567218)

Organism: Mus musculus
Category: Metabolic
Propagated by homology from PW520284

Summary:
Cardiolipin (CL) is an important component of the inner mitochondrial membrane where it constitutes about 20% of the total lipid composition. It is essential for the optimal function of numerous enzymes that are involved in mitochondrial energy metabolism (Wikipedia). Cardiolipin biosynthesis occurs mainly in the mitochondria, but there also exists an alternative synthesis route for CDP-diacylglycerol that takes place in the endoplasmic reticulum. This second route may supplement this pathway. All membrane-localized enzymes are coloured dark green in the image. First, dihydroxyacetone phosphate (or glycerone phosphate) from glycolysis is used by the cytosolic enzyme glycerol-3-phosphate dehydrogenase [NAD(+)] to synthesize sn-glycerol 3-phosphate. Second, the mitochondrial outer membrane enzyme glycerol-3-phosphate acyltransferase esterifies an acyl-group to the sn-1 position of sn-glycerol 3-phosphate to form 1-acyl-sn-glycerol 3-phosphate (lysophosphatidic acid or LPA). Third, the enzyme 1-acyl-sn-glycerol-3-phosphate acyltransferase converts LPA into phosphatidic acid (PA or 1,2-diacyl-sn-glycerol 3-phosphate) by esterifying an acyl-group to the sn-2 position of the glycerol backbone. PA is then transferred to the inner mitochondrial membrane to continue cardiolipin synthesis. Fourth, magnesium-dependent phosphatidate cytidylyltransferase catalyzes the conversion of PA into CDP-diacylglycerol. Fifth, CDP-diacylglycerol--glycerol-3-phosphate 3-phosphatidyltransferase synthesizes phosphatidylglycerophosphate (PGP). Sixth, phosphatidylglycerophosphatase and protein-tyrosine phosphatase dephosphorylates PGP to form phosphatidylglycerol (PG). Last, cardiolipin synthase catalyzes the synthesis of cardiolipin by transferring a phosphatidyl group from a second CDP-diacylglycerol to PG. It requires a divalent metal cation cofactor.

Reactions among these elements:
1. Dihydroxyacetone phosphate + NADH => Glycerol 3-phosphate + NAD; enzyme: Glycerol-3-phosphate dehydrogenase [NAD(+)], cytoplasmic (Gpd1)
2. Isotetradecanoyl-CoA + Glycerol 3-phosphate => Coenzyme A + LysoPA(i-14:0/0:0); enzyme: Glycerol-3-phosphate acyltransferase

Proteins:
Glycerol-3-phosphate dehydrogenase [NAD(+)], cytoplasmic (Gpd1, P13707); Glycerol-3-phosphate dehydrogenase [NAD(+)], cytoplasmic (Gpd1, Q5DTS5); 1-Acyl-sn-glycerol-3-phosphate acyltransferase epsilon (Agpat5, Q9D1E8); 1-acyl-sn-glycerol-3-phosphate acyltransferase epsilon (Agpat5, Q8CGN6); Phosphatidate cytidylyltransferase 2 (Cds2, Q99L43); Phosphatidate cytidylyltransferase 2 (Cds2, Q6NSU1); CDP-diacylglycerol--glycerol-3-phosphate 3-phosphatidyltransferase, mitochondrial (Pgs1, Q8BHF7); CDP-diacylglycerol--glycerol-3-phosphate 3-phosphatidyltransferase, mitochondrial (Pgs1, Q8R4R7); Phosphatidylglycerophosphatase and protein-tyrosine phosphatase 1 (Ptpmt1, Q66GT5); Phosphatidylglycerophosphatase and protein-tyrosine phosphatase 1 (Ptpmt1, Q9D622); Glycerol-3-phosphate acyltransferase; Cardiolipin synthase

Genes in the diagram:
Gpam, Crls1

Metabolites:
CDP-DG(a-25:0/a-25:0); CDP-DG(i-14:0/i-24:0); Coenzyme A; Cytidine monophosphate; Cytidine triphosphate; Dihydroxyacetone phosphate; Glycerol 3-phosphate; Hydrogen Ion; Isotetracosanoyl-CoA; Isotetradecanoyl-CoA; LysoPA(i-14:0/0:0); NAD; NADH; PG(16:0/16:0); Phosphate; Pyrophosphate; Water